Cell Envelope Biosynthesis in Cloacibacillus evryensis DSM 19522
Subsystem of EMBL GEMs Cloacibacillus evryensis DSM 19522, a genome-scale metabolic model of Cloacibacillus evryensis DSM 19522. It holds 100 reactions and 41 genes.
The model file names no subsystems; reactions are grouped by the subsystem or pathway that their identifiers have in BiGG, VMH, KEGG or MetaCyc, so a group may be only a fragment of its pathway.

1. 3-oxoacyl-[acyl-carrier-protein] reductase (n-C4:0), EC 1.1.1.100
   Acetoacetyl-ACP + H+ + NADPH <=> (3R)-3-Hydroxyacyl-[acyl-carrier protein] + NADP+  (cytosol)
   Genes: CLOEV_RS01590 [WP_034441491_1] or CLOEV_RS03435 [WP_034441944_1] or fabG [WP_034442441_1] or CLOEV_RS10380 [WP_034443571_1] or CLOEV_RS13825 [WP_034444444_1]

2. 3-hydroxyacyl-[acyl-carrier-protein] dehydratase (n-C4:0), EC 4.2.1.58
   (3R)-3-Hydroxyacyl-[acyl-carrier protein] => But-2-enoyl-[acyl-carrier protein] + H2O  (cytosol)
   Genes: fabZ [WP_008711801_1]

3. Enoyl-[acyl-carrier-protein] reductase (NADH) (n-C4:0), EC 2.3.1.-
   But-2-enoyl-[acyl-carrier protein] + H+ + NADH => Butyryl-ACP (n-C4:0ACP) + NAD+  (cytosol)
   Genes: fabK [WP_008711258_1]

4. 3-oxoacyl-[acyl-carrier-protein] synthase (n-C6:0), EC 2.3.1.86
   Butyryl-ACP (n-C4:0ACP) + H+ + Malonyl-[acyl-carrier protein] => 3-Oxohexanoyl-[acyl-carrier protein] + Acyl carrier protein + CO2  (cytosol)
   Genes: CLOEV_RS05610 [WP_008711257_1] or fabF [WP_008711267_1] or CLOEV_RS12910 [WP_034444204_1]

5. 3-oxoacyl-[acyl-carrier-protein] reductase (n-C6:0), EC 2.3.1.86
   3-Oxohexanoyl-[acyl-carrier protein] + H+ + NADPH <=> (R)-3-Hydroxyhexanoyl-[acyl-carrier protein] + NADP+  (cytosol)
   Genes: CLOEV_RS01590 [WP_034441491_1] or CLOEV_RS03435 [WP_034441944_1] or fabG [WP_034442441_1] or CLOEV_RS10380 [WP_034443571_1] or CLOEV_RS13825 [WP_034444444_1]

6. 3-hydroxyacyl-[acyl-carrier-protein] dehydratase (n-C6:0), EC 4.2.1.59
   (R)-3-Hydroxyhexanoyl-[acyl-carrier protein] => H2O + Trans-Hex-2-enoyl-[acyl-carrier protein]  (cytosol)
   Genes: fabZ [WP_008711801_1]

7. Enoyl-[acyl-carrier-protein] reductase (NADH) (n-C6:0), EC 2.3.1.-
   H+ + NADH + Trans-Hex-2-enoyl-[acyl-carrier protein] => Hexanoyl-ACP (n-C6:0ACP) + NAD+  (cytosol)
   Genes: fabK [WP_008711258_1]

8. 3-oxoacyl-[acyl-carrier-protein] synthase (n-C8:0), EC 2.3.1.86
   H+ + Hexanoyl-ACP (n-C6:0ACP) + Malonyl-[acyl-carrier protein] => 3-Oxooctanoyl-[acyl-carrier protein] + Acyl carrier protein + CO2  (cytosol)
   Genes: CLOEV_RS05610 [WP_008711257_1] or fabF [WP_008711267_1] or CLOEV_RS12910 [WP_034444204_1]

9. 3-oxoacyl-[acyl-carrier-protein] reductase (n-C8:0), EC 2.3.1.86
   3-Oxooctanoyl-[acyl-carrier protein] + H+ + NADPH <=> (R)-3-Hydroxyoctanoyl-[acyl-carrier protein] + NADP+  (cytosol)
   Genes: CLOEV_RS01590 [WP_034441491_1] or CLOEV_RS03435 [WP_034441944_1] or fabG [WP_034442441_1] or CLOEV_RS10380 [WP_034443571_1] or CLOEV_RS13825 [WP_034444444_1]

10. 3-hydroxyacyl-[acyl-carrier-protein] dehydratase (n-C8:0), EC 4.2.1.59
   (R)-3-Hydroxyoctanoyl-[acyl-carrier protein] => H2O + Trans-Oct-2-enoyl-[acyl-carrier protein]  (cytosol)
   Genes: fabZ [WP_008711801_1]

11. Enoyl-[acyl-carrier-protein] reductase (NADH) (n-C8:0), EC 2.3.1.-
   H+ + NADH + Trans-Oct-2-enoyl-[acyl-carrier protein] => NAD+ + Octanoyl-ACP (n-C8:0ACP)  (cytosol)
   Genes: fabK [WP_008711258_1]

12. 3-oxoacyl-[acyl-carrier-protein] synthase (n-C10:0), EC 2.3.1.86
   H+ + Malonyl-[acyl-carrier protein] + Octanoyl-ACP (n-C8:0ACP) => 3-Oxodecanoyl-[acyl-carrier protein] + Acyl carrier protein + CO2  (cytosol)
   Genes: CLOEV_RS05610 [WP_008711257_1] or fabF [WP_008711267_1] or CLOEV_RS12910 [WP_034444204_1]

13. 3-oxoacyl-[acyl-carrier-protein] reductase (n-C10:0), EC 2.3.1.86
   3-Oxodecanoyl-[acyl-carrier protein] + H+ + NADPH <=> (R)-3-Hydroxydecanoyl-[acyl-carrier protein] + NADP+  (cytosol)
   Genes: CLOEV_RS01590 [WP_034441491_1] or CLOEV_RS03435 [WP_034441944_1] or fabG [WP_034442441_1] or CLOEV_RS10380 [WP_034443571_1] or CLOEV_RS13825 [WP_034444444_1]

14. 3-hydroxyacyl-[acyl-carrier-protein] dehydratase (n-C10:0), EC 4.2.1.59
   (R)-3-Hydroxydecanoyl-[acyl-carrier protein] => H2O + Trans-Dec-2-enoyl-[acyl-carrier protein]  (cytosol)
   Genes: fabZ [WP_008711801_1]

15. Enoyl-[acyl-carrier-protein] reductase (NADH) (n-C10:0), EC 2.3.1.-
   H+ + NADH + Trans-Dec-2-enoyl-[acyl-carrier protein] => Decanoyl-ACP (n-C10:0ACP) + NAD+  (cytosol)
   Genes: fabK [WP_008711258_1]

16. 3-oxoacyl-[acyl-carrier-protein] synthase (n-C12:0), EC 2.3.1.86
   Decanoyl-ACP (n-C10:0ACP) + H+ + Malonyl-[acyl-carrier protein] => 3-Oxododecanoyl-[acyl-carrier protein] + Acyl carrier protein + CO2  (cytosol)
   Genes: CLOEV_RS05610 [WP_008711257_1] or fabF [WP_008711267_1] or CLOEV_RS12910 [WP_034444204_1]

17. 3-oxoacyl-[acyl-carrier-protein] reductase (n-C12:0), EC 2.3.1.86
   3-Oxododecanoyl-[acyl-carrier protein] + H+ + NADPH <=> (R)-3-Hydroxydodecanoyl-[acyl-carrier protein] + NADP+  (cytosol)
   Genes: CLOEV_RS01590 [WP_034441491_1] or CLOEV_RS03435 [WP_034441944_1] or fabG [WP_034442441_1] or CLOEV_RS10380 [WP_034443571_1] or CLOEV_RS13825 [WP_034444444_1]

18. 3-hydroxyacyl-[acyl-carrier-protein] dehydratase (n-C12:0), EC 4.2.1.59
   (R)-3-Hydroxydodecanoyl-[acyl-carrier protein] => H2O + Trans-Dodec-2-enoyl-[acyl-carrier protein]  (cytosol)
   Genes: fabZ [WP_008711801_1]

19. Enoyl-[acyl-carrier-protein] reductase (NADH) (n-C12:0), EC 2.3.1.-
   H+ + NADH + Trans-Dodec-2-enoyl-[acyl-carrier protein] => Dodecanoyl-ACP (n-C12:0ACP) + NAD+  (cytosol)
   Genes: fabK [WP_008711258_1]

20. 3-oxoacyl-[acyl-carrier-protein] synthase (n-C14:0), EC 2.3.1.86
   Dodecanoyl-ACP (n-C12:0ACP) + H+ + Malonyl-[acyl-carrier protein] => 3-Oxotetradecanoyl-[acyl-carrier protein] + Acyl carrier protein + CO2  (cytosol)
   Genes: CLOEV_RS05610 [WP_008711257_1] or fabF [WP_008711267_1] or CLOEV_RS12910 [WP_034444204_1]

21. 3-oxoacyl-[acyl-carrier-protein] reductase (n-C14:0), EC 2.3.1.86
   3-Oxotetradecanoyl-[acyl-carrier protein] + H+ + NADPH <=> (R)-3-Hydroxytetradecanoyl-[acyl-carrier protein] + NADP+  (cytosol)
   Genes: CLOEV_RS01590 [WP_034441491_1] or CLOEV_RS03435 [WP_034441944_1] or fabG [WP_034442441_1] or CLOEV_RS10380 [WP_034443571_1] or CLOEV_RS13825 [WP_034444444_1]

22. 3-hydroxyacyl-[acyl-carrier-protein] dehydratase (n-C14:0), EC 4.2.1.59
   (R)-3-Hydroxytetradecanoyl-[acyl-carrier protein] => H2O + Trans-Tetradec-2-enoyl-[acyl-carrier protein]  (cytosol)
   Genes: fabZ [WP_008711801_1]

23. Enoyl-[acyl-carrier-protein] reductase (NADH) (n-C14:0), EC 2.3.1.-
   H+ + NADH + Trans-Tetradec-2-enoyl-[acyl-carrier protein] => Myristoyl-ACP (n-C14:0ACP) + NAD+  (cytosol)
   Genes: fabK [WP_008711258_1]

24. 3-oxoacyl-[acyl-carrier-protein] synthase (n-C16:0), EC 2.3.1.86
   H+ + Malonyl-[acyl-carrier protein] + Myristoyl-ACP (n-C14:0ACP) => 3-Oxohexadecanoyl-[acyl-carrier protein] + Acyl carrier protein + CO2  (cytosol)
   Genes: CLOEV_RS05610 [WP_008711257_1] or fabF [WP_008711267_1] or CLOEV_RS12910 [WP_034444204_1]

25. 3-oxoacyl-[acyl-carrier-protein] reductase (n-C16:0), EC 2.3.1.86
   3-Oxohexadecanoyl-[acyl-carrier protein] + H+ + NADPH <=> R-3-hydroxypalmitoyl-[acyl-carrier protein] + NADP+  (cytosol)
   Genes: CLOEV_RS01590 [WP_034441491_1] or CLOEV_RS03435 [WP_034441944_1] or fabG [WP_034442441_1] or CLOEV_RS10380 [WP_034443571_1] or CLOEV_RS13825 [WP_034444444_1]

26. 3-hydroxyacyl-[acyl-carrier-protein] dehydratase (n-C16:0), EC 4.2.1.59
   R-3-hydroxypalmitoyl-[acyl-carrier protein] => H2O + Trans-Hexadec-2-enoyl-[acyl-carrier protein]  (cytosol)
   Genes: fabZ [WP_008711801_1]

27. Enoyl-[acyl-carrier-protein] reductase (NADH) (n-C16:0), EC 1.3.1.9
   H+ + NADH + Trans-Hexadec-2-enoyl-[acyl-carrier protein] => NAD+ + Palmitoyl-ACP (n-C16:0ACP)  (cytosol)
   Genes: fabK [WP_008711258_1]

28. 3-oxoacyl-[acyl-carrier-protein] synthase (n-C18:0), EC 2.3.1.41
   H+ + Malonyl-[acyl-carrier protein] + Palmitoyl-ACP (n-C16:0ACP) => 3-Oxooctadecanoyl-[acyl-carrier protein] + Acyl carrier protein + CO2  (cytosol)
   Genes: CLOEV_RS05610 [WP_008711257_1] or fabF [WP_008711267_1] or CLOEV_RS12910 [WP_034444204_1]

29. 3-oxoacyl-[acyl-carrier-protein] reductase (n-C18:0), EC 1.1.1.100
   3-Oxooctadecanoyl-[acyl-carrier protein] + H+ + NADPH <=> (R)-3-Hydroxyoctadecanoyl-[acyl-carrier protein] + NADP+  (cytosol)
   Genes: CLOEV_RS01590 [WP_034441491_1] or CLOEV_RS03435 [WP_034441944_1] or fabG [WP_034442441_1] or CLOEV_RS10380 [WP_034443571_1] or CLOEV_RS13825 [WP_034444444_1]

30. 3-hydroxyacyl-[acyl-carrier-protein] dehydratase (n-C18:0), EC 4.2.1.61
   (R)-3-Hydroxyoctadecanoyl-[acyl-carrier protein] => H2O + Trans-octadec-2-enoyl-[acyl-carrier protein]  (cytosol)
   Genes: fabZ [WP_008711801_1]

31. Enoyl-[acyl-carrier-protein] reductase (NADH) (n-C18:0), EC 1.3.1.9
   H+ + NADH + Trans-octadec-2-enoyl-[acyl-carrier protein] => NAD+ + Octadecanoyl-ACP (n-C18:0ACP)  (cytosol)
   Genes: fabK [WP_008711258_1]

32. Acyl-[acyl-carrier-protein] synthetase (n-C14:0), EC 6.2.1.20
   Acyl carrier protein + ATP + Tetradecanoate (n-C14:0) => AMP + Myristoyl-ACP (n-C14:0ACP) + Diphosphate  (cytosol)
   Genes: CLOEV_RS01385 [WP_008708929_1] or WP_084482166.1 or (CLOEV_RS01385 [WP_008708929_1] and acpP [WP_008711266_1])

33. Acyl-[acyl-carrier-protein] synthetase  (n-C14:1), EC 6.2.1.20
   Acyl carrier protein + ATP + Tetradecenoate (n-C14:1) => AMP + Diphosphate + Cis-tetradec-7-enoyl-[acyl-carrier protein] (n-C14:1)  (cytosol)
   Genes: CLOEV_RS01385 [WP_008708929_1] or WP_084482166.1 or (CLOEV_RS01385 [WP_008708929_1] and acpP [WP_008711266_1])

34. 3-oxoacyl-[acyl-carrier-protein] synthase (n-C16:1), EC 2.3.1.41
   H+ + Malonyl-[acyl-carrier protein] + Cis-tetradec-7-enoyl-[acyl-carrier protein] (n-C14:1) => 3-oxo-cis-palm-9-eoyl-[acyl-carrier protein] + Acyl carrier protein + CO2  (cytosol)
   Genes: CLOEV_RS05610 [WP_008711257_1] or fabF [WP_008711267_1] or CLOEV_RS12910 [WP_034444204_1]

35. 3-oxoacyl-[acyl-carrier-protein] reductase (n-C16:1), EC 1.1.1.100
   3-oxo-cis-palm-9-eoyl-[acyl-carrier protein] + H+ + NADPH => (R)-3-hydroxy-cis-palm-9-eoyl-[acyl-carrier protein] + NADP+  (cytosol)
   Genes: CLOEV_RS01590 [WP_034441491_1] or CLOEV_RS03435 [WP_034441944_1] or fabG [WP_034442441_1] or CLOEV_RS10380 [WP_034443571_1] or CLOEV_RS13825 [WP_034444444_1]

36. 3-hydroxyacyl-[acyl-carrier-protein] dehydratase (n-C16:1), EC 4.2.1.61
   (R)-3-hydroxy-cis-palm-9-eoyl-[acyl-carrier protein] => H2O + Trans-3-cis-9-palmitoleoyl-[acyl-carrier protein]  (cytosol)
   Genes: fabZ [WP_008711801_1]

37. Enoyl-[acyl-carrier-protein] reductase (NADH) (n-C16:1), EC 1.3.1.9
   H+ + NADH + Trans-3-cis-9-palmitoleoyl-[acyl-carrier protein] => Cis-hexadec-9-enoyl-[acyl-carrier protein] (n-C16:1) + NAD+  (cytosol)
   Genes: fabK [WP_008711258_1]

38. 3-oxoacyl-[acyl-carrier-protein] synthase (n-C18:1), EC 2.3.1.179
   H+ + Cis-hexadec-9-enoyl-[acyl-carrier protein] (n-C16:1) + Malonyl-[acyl-carrier protein] => 3-oxo-cis-vacc-11-enoyl-[acyl-carrier protein] + Acyl carrier protein + CO2  (cytosol)
   Genes: CLOEV_RS05610 [WP_008711257_1] or fabF [WP_008711267_1] or CLOEV_RS12910 [WP_034444204_1]

39. 3-oxoacyl-[acyl-carrier-protein] reductase (n-C18:1), EC 1.1.1.100
   3-oxo-cis-vacc-11-enoyl-[acyl-carrier protein] + H+ + NADPH => (R)-3-hydroxy-cis-vacc-11-enoyl-[acyl-carrier protein] + NADP+  (cytosol)
   Genes: CLOEV_RS01590 [WP_034441491_1] or CLOEV_RS03435 [WP_034441944_1] or fabG [WP_034442441_1] or CLOEV_RS10380 [WP_034443571_1] or CLOEV_RS13825 [WP_034444444_1]

40. 3-hydroxyacyl-[acyl-carrier-protein] dehydratase (n-C18:1), EC 4.2.1.61
   (R)-3-hydroxy-cis-vacc-11-enoyl-[acyl-carrier protein] => H2O + Trans-3-cis-11-vacceoyl-[acyl-carrier protein]  (cytosol)
   Genes: fabZ [WP_008711801_1]

41. Enoyl-[acyl-carrier-protein] reductase (NADH) (n-C18:1), EC 1.3.1.9
   H+ + NADH + Trans-3-cis-11-vacceoyl-[acyl-carrier protein] => NAD+ + Cis-octadec-11-enoyl-[acyl-carrier protein] (n-C18:1)  (cytosol)
   Genes: fabK [WP_008711258_1]

42. Acyl-[acyl-carrier-protein] synthetase  (n-C16:0), EC 6.2.1.20
   Acyl carrier protein + ATP + Hexadecanoate (n-C16:0) => AMP + Palmitoyl-ACP (n-C16:0ACP) + Diphosphate  (cytosol)
   Genes: CLOEV_RS01385 [WP_008708929_1] or WP_084482166.1 or (CLOEV_RS01385 [WP_008708929_1] and acpP [WP_008711266_1])

43. Acyl-[acyl-carrier-protein] synthetase  (n-C16:1)
   Acyl carrier protein + ATP + Hexadecenoate (n-C16:1) => AMP + Cis-hexadec-9-enoyl-[acyl-carrier protein] (n-C16:1) + Diphosphate  (cytosol)
   Genes: CLOEV_RS01385 [WP_008708929_1] or WP_084482166.1 or (CLOEV_RS01385 [WP_008708929_1] and acpP [WP_008711266_1])

44. Acyl-[acyl-carrier-protein] synthetase  (n-C18:1)
   Acyl carrier protein + ATP + Octadecenoate (n-C18:1) => AMP + Cis-octadec-11-enoyl-[acyl-carrier protein] (n-C18:1) + Diphosphate  (cytosol)
   Genes: CLOEV_RS01385 [WP_008708929_1] or WP_084482166.1 or (CLOEV_RS01385 [WP_008708929_1] and acpP [WP_008711266_1])

45. Acyl-[acyl-carrier-protein] synthetase  (n-C18:0), EC 6.2.1.20
   Acyl carrier protein + ATP + Octadecanoate (n-C18:0) => AMP + Octadecanoyl-ACP (n-C18:0ACP) + Diphosphate  (cytosol)
   Genes: WP_084482166.1 or (CLOEV_RS01385 [WP_008708929_1] and acpP [WP_008711266_1])

46. Acyl-[acyl-carrier-protein] synthetase  (n-C12:0), EC 6.2.1.
   Acyl carrier protein + ATP + Dodecanoate (n-C12:0) => AMP + Dodecanoyl-ACP (n-C12:0ACP) + Diphosphate  (cytosol)
   Genes: WP_084482166.1 or (CLOEV_RS01385 [WP_008708929_1] and acpP [WP_008711266_1])

47. Acyl-[acyl-carrier-protein] synthetase  (n-C10:0), EC 6.2.1.20
   Acyl carrier protein + ATP + Decanoate (n-C10:0) => AMP + Decanoyl-ACP (n-C10:0ACP) + Diphosphate  (cytosol)
   Genes: WP_084482166.1 or (CLOEV_RS01385 [WP_008708929_1] and acpP [WP_008711266_1])

48. Acyl-[acyl-carrier-protein] synthetase  (n-C8:0), EC 6.2.1.
   Acyl carrier protein + ATP + Octanoate (n-C8:0) => AMP + Octanoyl-ACP (n-C8:0ACP) + Diphosphate  (cytosol)
   Genes: WP_084482166.1 or (CLOEV_RS01385 [WP_008708929_1] and acpP [WP_008711266_1])

49. Trans-2-decenoyl-ACP isomerase
   Trans-Dec-2-enoyl-[acyl-carrier protein] <=> Cis-dec-3-enoyl-[acyl-carrier protein] (n-C10:1)  (cytosol)
   Genes: fabZ [WP_008711801_1]

50. 3-oxoacyl-[acyl-carrier-protein] synthase (n-C12:1), EC 2.3.1.41
   Cis-dec-3-enoyl-[acyl-carrier protein] (n-C10:1) + H+ + Malonyl-[acyl-carrier protein] => 3-oxo-cis-dodec-5-enoyl-[acyl-carrier protein] + Acyl carrier protein + CO2  (cytosol)
   Genes: CLOEV_RS05610 [WP_008711257_1] or fabF [WP_008711267_1] or CLOEV_RS12910 [WP_034444204_1]

51. 3-oxoacyl-[acyl-carrier-protein] reductase (n-C12:1), EC 1.1.1.100
   3-oxo-cis-dodec-5-enoyl-[acyl-carrier protein] + H+ + NADPH => (R)-3-hydroxy-cis-dodec-5-enoyl-[acyl-carrier protein] + NADP+  (cytosol)
   Genes: CLOEV_RS01590 [WP_034441491_1] or CLOEV_RS03435 [WP_034441944_1] or fabG [WP_034442441_1] or CLOEV_RS10380 [WP_034443571_1] or CLOEV_RS13825 [WP_034444444_1]

52. 3-hydroxyacyl-[acyl-carrier-protein] dehydratase (n-C12:1), EC 4.2.1.61
   (R)-3-hydroxy-cis-dodec-5-enoyl-[acyl-carrier protein] => H2O + Trans-3-cis-5-dodecenoyl-[acyl-carrier protein]  (cytosol)
   Genes: fabZ [WP_008711801_1]

53. Enoyl-[acyl-carrier-protein] reductase (NADH) (n-C12:1), EC 1.3.1.9
   H+ + NADH + Trans-3-cis-5-dodecenoyl-[acyl-carrier protein] => Cis-dodec-5-enoyl-[acyl-carrier protein] (n-C12:1) + NAD+  (cytosol)
   Genes: fabK [WP_008711258_1]

54. 3-oxoacyl-[acyl-carrier-protein] synthase (n-C14:1), EC 2.3.1.41
   Cis-dodec-5-enoyl-[acyl-carrier protein] (n-C12:1) + H+ + Malonyl-[acyl-carrier protein] => 3-oxo-cis-myristol-7-eoyl-[acyl-carrier protein] + Acyl carrier protein + CO2  (cytosol)
   Genes: CLOEV_RS05610 [WP_008711257_1] or fabF [WP_008711267_1] or CLOEV_RS12910 [WP_034444204_1]

55. 3-oxoacyl-[acyl-carrier-protein] reductase (n-C14:1), EC 1.1.1.100
   3-oxo-cis-myristol-7-eoyl-[acyl-carrier protein] + H+ + NADPH => (R)-3-hydroxy-cis-myristol-7-eoyl-[acyl-carrier protein] + NADP+  (cytosol)
   Genes: CLOEV_RS01590 [WP_034441491_1] or CLOEV_RS03435 [WP_034441944_1] or fabG [WP_034442441_1] or CLOEV_RS10380 [WP_034443571_1] or CLOEV_RS13825 [WP_034444444_1]

56. 3-hydroxyacyl-[acyl-carrier-protein] dehydratase (n-C14:1), EC 4.2.1.61
   (R)-3-hydroxy-cis-myristol-7-eoyl-[acyl-carrier protein] => H2O + Trans-3-cis-7-myristoleoyl-[acyl-carrier protein]  (cytosol)
   Genes: fabZ [WP_008711801_1]

57. Enoyl-[acyl-carrier-protein] reductase (NADH) (n-C14:1), EC 1.3.1.9
   H+ + NADH + Trans-3-cis-7-myristoleoyl-[acyl-carrier protein] => NAD+ + Cis-tetradec-7-enoyl-[acyl-carrier protein] (n-C14:1)  (cytosol)
   Genes: fabK [WP_008711258_1]

58. D-alanine-D-alanine ligase (reversible), EC 6.3.2.4
   2 D-Alanine + ATP <=> ADP + D-Alanyl-D-alanine + H+ + Phosphate  (cytosol)
   Genes: CLOEV_RS06495 [WP_008711406_1]

59. UDP-N-acetylmuramoyl-L-alanyl-D-glutamyl-meso-2,6-diaminopimeloyl-D-alanyl-D-alanine synthetase, EC 6.3.2.10
   D-Alanyl-D-alanine + ATP + UDP-N-acetylmuramoyl-L-alanyl-D-gamma-glutamyl-meso-2,6-diaminopimelate => ADP + H+ + Phosphate + UDP-N-acetylmuramoyl-L-alanyl-D-glutamyl-meso-2,6-diaminopimeloyl-D-alanyl-D-alanine  (cytosol)
   Genes: CLOEV_RS06900 [WP_084482215_1]

60. Phospho-N-acetylmuramoyl-pentapeptide-transferase (meso-2,6-diaminopimelate), EC 2.7.8.13
   Undecaprenyl phosphate + UDP-N-acetylmuramoyl-L-alanyl-D-glutamyl-meso-2,6-diaminopimeloyl-D-alanyl-D-alanine => Undecaprenyl-diphospho-N-acetylmuramoyl-L-alanyl-D-glutamyl-meso-2,6-diaminopimeloyl-D-alanyl-D-alanine + UMP  (cytosol)
   Genes: mraY [WP_008711562_1]

61. UDP-N-acetylglucosamine-N-acetylmuramyl-(pentapeptide)pyrophosphoryl-undecaprenol N-acetylglucosamine transferase, EC 2.4.1.227
   UDP-N-acetyl-D-glucosamine + Undecaprenyl-diphospho-N-acetylmuramoyl-L-alanyl-D-glutamyl-meso-2,6-diaminopimeloyl-D-alanyl-D-alanine => H+ + Undecaprenyl-diphospho-N-acetylmuramoyl-(N-acetylglucosamine)-L-ala-D-glu-meso-2,6-diaminopimeloyl-D-ala-D-ala + UDP  (cytosol)
   Genes: CLOEV_RS14365 [WP_034444590_1] or WP_083829671.1

62. Ethanolamine ammonia-lyase, EC 4.3.1.7
   Ethanolamine => Acetaldehyde + Ammonium  (cytosol)
   Genes: CLOEV_RS03805 [WP_034442021_1] and eutC [WP_034442022_1]

63. Fatty-acid-CoA ligase (decanoate transport via vectoral Co-A coupling)
   ATP [cytosol] + CoA [cytosol] + Decanoate (n-C10:0) [periplasm] + H+ [periplasm] => AMP [cytosol] + Decanoyl-CoA (n-C10:0CoA) [cytosol] + H+ [cytosol] + Diphosphate [cytosol]
   Genes: CLOEV_RS01800 [WP_008709038_1] or CLOEV_RS11610 [WP_034443892_1] or CLOEV_RS14535 [WP_034444642_1]

64. Fatty-acid-CoA ligase (dodecanoate transport via vectoral Co-A coupling)
   ATP [cytosol] + CoA [cytosol] + Dodecanoate (n-C12:0) [periplasm] + H+ [periplasm] => AMP [cytosol] + Dodecanoyl-CoA (n-C12:0CoA) [cytosol] + H+ [cytosol] + Diphosphate [cytosol]
   Genes: CLOEV_RS01800 [WP_008709038_1] or CLOEV_RS11610 [WP_034443892_1] or CLOEV_RS14535 [WP_034444642_1]

65. Fatty-acid-CoA thioesterase (dodecanoate), EC 3.1.2.2
   Dodecanoyl-CoA (n-C12:0CoA) + H2O => CoA + Dodecanoate (n-C12:0) + H+  (cytosol)

66. Fatty-acid-CoA ligase (tetradecanoate transport via vectoral Co-A coupling)
   ATP [cytosol] + CoA [cytosol] + H+ [periplasm] + Tetradecanoate (n-C14:0) [periplasm] => AMP [cytosol] + H+ [cytosol] + Diphosphate [cytosol] + Tetradecanoyl-CoA (n-C14:0CoA) [cytosol]
   Genes: CLOEV_RS01800 [WP_008709038_1] or CLOEV_RS11610 [WP_034443892_1] or CLOEV_RS14535 [WP_034444642_1]

67. Fatty-acid-CoA thioesterase (tetradecanoate), EC 3.1.2.2
   H2O + Tetradecanoyl-CoA (n-C14:0CoA) => CoA + H+ + Tetradecanoate (n-C14:0)  (cytosol)

68. Fatty-acid-CoA ligase (tetradecenoate transport via vectoral Co-A coupling)
   ATP [cytosol] + CoA [cytosol] + H+ [periplasm] + Tetradecenoate (n-C14:1) [periplasm] => AMP [cytosol] + H+ [cytosol] + Diphosphate [cytosol] + Tetradecenoyl-CoA (n-C14:1CoA) [cytosol]
   Genes: CLOEV_RS01800 [WP_008709038_1] or CLOEV_RS11610 [WP_034443892_1] or CLOEV_RS14535 [WP_034444642_1]

69. Fatty-acid-CoA thioesterase (tetradecenoate)
   H2O + Tetradecenoyl-CoA (n-C14:1CoA) => CoA + H+ + Tetradecenoate (n-C14:1)  (cytosol)

70. Fatty-acid-CoA ligase (hexadecanoate transport via vectoral Co-A coupling)
   ATP [cytosol] + CoA [cytosol] + H+ [periplasm] + Hexadecanoate (n-C16:0) [periplasm] => AMP [cytosol] + H+ [cytosol] + Palmitoyl-CoA (n-C16:0CoA) [cytosol] + Diphosphate [cytosol]
   Genes: CLOEV_RS01800 [WP_008709038_1] or CLOEV_RS11610 [WP_034443892_1] or CLOEV_RS14535 [WP_034444642_1]

71. Fatty-acid-CoA thioesterase (hexadecanoate), EC 3.1.2.22
   H2O + Palmitoyl-CoA (n-C16:0CoA) => CoA + H+ + Hexadecanoate (n-C16:0)  (cytosol)

72. Fatty-acid-CoA ligase (hexadecenoate transport via vectoral Co-A coupling)
   ATP [cytosol] + CoA [cytosol] + H+ [periplasm] + Hexadecenoate (n-C16:1) [periplasm] => AMP [cytosol] + H+ [cytosol] + Hexadecenoyl-CoA (n-C16:1CoA) [cytosol] + Diphosphate [cytosol]
   Genes: CLOEV_RS01800 [WP_008709038_1] or CLOEV_RS11610 [WP_034443892_1] or CLOEV_RS14535 [WP_034444642_1]

73. Fatty-acid-CoA thioesterase (hexadecenoate)
   H2O + Hexadecenoyl-CoA (n-C16:1CoA) => CoA + H+ + Hexadecenoate (n-C16:1)  (cytosol)

74. Fatty-acid-CoA ligase (octadecanoate transport via vectoral Co-A coupling)
   ATP [cytosol] + CoA [cytosol] + H+ [periplasm] + Octadecanoate (n-C18:0) [periplasm] => AMP [cytosol] + H+ [cytosol] + Diphosphate [cytosol] + Stearoyl-CoA (n-C18:0CoA) [cytosol]
   Genes: CLOEV_RS01800 [WP_008709038_1] or CLOEV_RS11610 [WP_034443892_1] or CLOEV_RS14535 [WP_034444642_1]

75. Fatty-acid-CoA ligase (octadecenoate transport via vectoral Co-A coupling)
   ATP [cytosol] + CoA [cytosol] + H+ [periplasm] + Octadecenoate (n-C18:1) [periplasm] => AMP [cytosol] + H+ [cytosol] + Octadecenoyl-CoA (n-C18:1CoA) [cytosol] + Diphosphate [cytosol]
   Genes: CLOEV_RS01800 [WP_008709038_1] or CLOEV_RS11610 [WP_034443892_1] or CLOEV_RS14535 [WP_034444642_1]

76. Fatty-acid-CoA ligase (hexanoate transport via vectoral Co-A coupling)
   ATP [cytosol] + CoA [cytosol] + H+ [periplasm] + Hexanoate (n-C6:0) [periplasm] => AMP [cytosol] + H+ [cytosol] + Hexanoyl-CoA (n-C6:0CoA) [cytosol] + Diphosphate [cytosol]
   Genes: CLOEV_RS01800 [WP_008709038_1] or CLOEV_RS11610 [WP_034443892_1] or CLOEV_RS14535 [WP_034444642_1]

77. Fatty-acid-CoA ligase (octanoate transport via vectoral Co-A coupling)
   ATP [cytosol] + CoA [cytosol] + H+ [periplasm] + Octanoate (n-C8:0) [periplasm] => AMP [cytosol] + H+ [cytosol] + Octanoyl-CoA (n-C8:0CoA) [cytosol] + Diphosphate [cytosol]
   Genes: CLOEV_RS01800 [WP_008709038_1] or CLOEV_RS11610 [WP_034443892_1] or CLOEV_RS14535 [WP_034444642_1]

78. Fatty-acid-CoA thioesterase (octanoate)
   H2O + Octanoyl-CoA (n-C8:0CoA) => CoA + H+ + Octanoate (n-C8:0)  (cytosol)

79. Glucosamine-1-phosphate N-acetyltransferase, EC 2.3.1.157
   Acetyl-CoA + D-Glucosamine 1-phosphate => N-Acetyl-D-glucosamine 1-phosphate + CoA + H+  (cytosol)
   Genes: WP_034445445.1

80. UDP-N-acetylglucosamine diphosphorylase, EC 2.7.7.23
   N-Acetyl-D-glucosamine 1-phosphate + H+ + UTP => Diphosphate + UDP-N-acetyl-D-glucosamine  (cytosol)
   Genes: WP_034445445.1

81. UDP-N-acetylglucosamine 1-carboxyvinyltransferase, EC 2.5.1.7
   Phosphoenolpyruvate + UDP-N-acetyl-D-glucosamine => Phosphate + UDP-N-acetyl-3-O-(1-carboxyvinyl)-D-glucosamine  (cytosol)
   Genes: murA [WP_008711729_1]

82. UDP-N-acetylenolpyruvoylglucosamine reductase, EC 1.3.1.98
   H+ + NADPH + UDP-N-acetyl-3-O-(1-carboxyvinyl)-D-glucosamine => NADP+ + UDP-N-acetylmuramate  (cytosol)
   Genes: murB [WP_008711570_1]

83. UDP-N-acetylmuramoyl-L-alanine synthetase, EC 6.3.2.8
   L-Alanine + ATP + UDP-N-acetylmuramate => ADP + H+ + Phosphate + UDP-N-acetylmuramoyl-L-alanine  (cytosol)
   Genes: murC [WP_034442716_1]

84. UDP-N-acetylmuramoyl-L-alanyl-D-glutamate synthetase, EC 6.3.2.9
   ATP + D-Glutamate + UDP-N-acetylmuramoyl-L-alanine => ADP + H+ + Phosphate + UDP-N-acetylmuramoyl-L-alanyl-D-glutamate  (cytosol)
   Genes: WP_051485177.1

85. UDP-N-acetylmuramoyl-L-alanyl-D-glutamyl-meso-2,6-diaminopimelate synthetase, EC 6.3.2.13
   Meso-2,6-Diaminoheptanedioate + ATP + UDP-N-acetylmuramoyl-L-alanyl-D-glutamate => ADP + H+ + Phosphate + UDP-N-acetylmuramoyl-L-alanyl-D-gamma-glutamyl-meso-2,6-diaminopimelate  (cytosol)
   Genes: CLOEV_RS06890 [WP_034442707_1]

86. Alpha-D-glucose cytidylyltransferase, EC 2.7.7.33
   CTP + D-Glucose 1-phosphate + H+ <=> Diphosphate + CDP-glucose  (cytosol)

87. CDP glucose 4 6 dehydratase, EC 4.2.1.45
   CDP-glucose => H2O + CDP-4-dehydro-6-deoxy-D-glucose  (cytosol)

88. CDP 4 dehydro 6 deoxyglucose reductase
   H+ + NADH + CDP-4-dehydro-6-deoxy-D-glucose => H2O + NAD+ + CDP-4-dehydro-3-6-dideoxy-D-glucose  (cytosol)

89. CDP abequose synthase
   H+ + NADH + CDP-4-dehydro-3-6-dideoxy-D-glucose => NAD+ + CDP-abequose  (cytosol)

90. Glucose-1-phosphate thymidylyltransferase, EC 2.7.7.24
   DTTP + D-Glucose 1-phosphate + H+ => DTDPglucose + Diphosphate  (cytosol)
   Genes: rfbA [WP_034444195_1]

91. DTDPglucose 4,6-dehydratase, EC 4.2.1.46
   DTDPglucose => DTDP-4-dehydro-6-deoxy-D-glucose + H2O  (cytosol)
   Genes: CLOEV_RS12175 [WP_034444012_1] or rfbB [WP_034445949_1]

92. DTDP-4-dehydrorhamnose 3,5-epimerase, EC 5.1.3.13
   DTDP-4-dehydro-6-deoxy-D-glucose => DTDP-4-dehydro-6-deoxy-L-mannose  (cytosol)

93. DTDP-4-dehydrorhamnose reductase, EC 1.1.1.133
   DTDP-4-dehydro-6-deoxy-L-mannose + H+ + NADPH => DTDP-L-rhamnose + NADP+  (cytosol)
   Genes: CLOEV_RS12180 [WP_034444016_1]

94. UTP-glucose-1-phosphate uridylyltransferase (irreversible), EC 2.7.7.9
   D-Glucose 1-phosphate + H+ + UTP => Diphosphate + UDPglucose  (cytosol)
   Genes: CLOEV_RS06040 [WP_034442554_1] or CLOEV_RS12210 [WP_034444027_1]

95. UDPglucose 6-dehydrogenase, EC 1.1.1.22
   H2O + 2 NAD+ + UDPglucose => 3 H+ + 2 NADH + UDP-D-glucuronate  (cytosol)
   Genes: CLOEV_RS00900 [WP_008709286_1]

96. Glutamine-fructose-6-phosphate transaminase, EC 2.6.1.16
   D-Fructose 6-phosphate + L-Glutamine => D-Glucosamine 6-phosphate + L-Glutamate  (cytosol)
   Genes: glmS [WP_008709100_1]

97. Phosphoglucosamine mutase, EC 5.4.2.10
   D-Glucosamine 1-phosphate <=> D-Glucosamine 6-phosphate  (cytosol)
   Genes: CLOEV_RS06035 [WP_034442551_1] or pgm [WP_034443690_1]

98. O-antigen Acetyl-Transferase
   Acetyl-CoA + Undecaprenyl diphosphate galactose-rhamnose-mannose-abequose => CoA + Undecaprenyl diphosphate galactose-rhamnose-mannose-abequose-acetyl  (cytosol)

99. Undecaprenyl-diphosphatase
   H2O + Undecaprenyl diphosphate => H+ + Phosphate + Undecaprenyl phosphate  (cytosol)
   Genes: CLOEV_RS08260 [WP_008711905_1] or CLOEV_RS14270 [WP_034444571_1]

100. Undecaprenyl-diphosphatase (periplasm)
   H2O + Undecaprenyl diphosphate => H+ + Phosphate + Undecaprenyl phosphate  (extracellular space)
   Genes: CLOEV_RS08260 [WP_008711905_1]